Phenylalanine, tyrosine and tryptophan biosynthesis in Bifidobacterium adolescentis (strain ATCC 15703 / DSM 20083 / NCTC 11814 / E194a)
Subsystem of Path2Models BMID000000141981, a genome-scale metabolic model of Bifidobacterium adolescentis (strain ATCC 15703 / DSM 20083 / NCTC 11814 / E194a). It holds 29 reactions and 34 genes.
The model assigns no subsystems; reactions are grouped by the KEGG pathway of their KEGG reaction, so a group may be only a fragment of its pathway. Arrows are two-way because the pipeline did not curate directions.

reaction | equation | compartment | EC | gene rule | PMID
L-serine hydro-lyase [adding 1-C-(indol-3-yl)glycerol 3-phosphate; L-tryptophan and glyceraldehyde-3-phosphate-forming] | H2O + D-glyceraldehyde 3-phosphate + L-tryptophan zwitterion ⇌ L-serine + (1S,2R)-1-C-(indol-3-yl)glycerol 3-phosphate(2-) | intracellular | 4.2.1.20 | BAD_RS04210 [BAD_0790] or trpA [BAD_0791] or MetaCyc_GHPT_828_MONOMER or MetaCyc_GHPT_829_MONOMER | -
(1S,2R)-1-C-(indol-3-yl)glycerol 3-phosphate D-glyceraldehyde-3-phosphate-lyase | indole + D-glyceraldehyde 3-phosphate ⇌ (1S,2R)-1-C-(indol-3-yl)glycerol 3-phosphate(2-) | intracellular | 4.1.2.8, 4.2.1.20 | trpA [BAD_0791] or MetaCyc_GHPT_828_MONOMER or MetaCyc_GHPT_829_MONOMER | -
1-(2-Carboxyphenylamino)-1-deoxy-D-ribulose-5-phosphate carboxy-lyase(cyclizing) | H(+) + 1-(2-carboxylatophenylamino)-1-deoxy-D-ribulose 5-phosphate(3-) ⇌ CO(2) + H2O + (1S,2R)-1-C-(indol-3-yl)glycerol 3-phosphate(2-) | intracellular | 4.1.1.48 | MetaCyc_GHPT_828_MONOMER | -
prephenate hydro-lyase (decarboxylating; phenylpyruvate-forming) | H(+) + prephenate ⇌ CO(2) + H2O + keto-phenylpyruvate | intracellular | 1.3.1.12, 4.2.1.51, 4.2.1.91 | BAD_RS05675 [BAD_1067] | -
L-arogenate hydro-lyase (decarboxylating; L-phenylalanine-forming) | H(+) + L-arogenate(1-) ⇌ CO(2) + H2O + L-phenylalanine | intracellular | 4.2.1.51, 4.2.1.91 | BAD_RS05675 [BAD_1067] | -
Prephenate:NAD+ oxidoreductase(decarboxylating) | prephenate + NAD(+) ⇌ NADH(2-) + CO(2) + 3-(4-hydroxyphenyl)pyruvate | intracellular | 1.3.1.12, 1.3.1.43, 1.3.1.52 | BAD_RS05670 [BAD_1066] or MetaCyc_GHPT_1113_MONOMER | -
L-tyrosine:2-oxoglutarate aminotransferase | 2-oxoglutarate + L-tyrosine zwitterion ⇌ 3-(4-hydroxyphenyl)pyruvate + L-glutamate | intracellular | 2.6.1.1, 2.6.1.5, 2.6.1.57, 2.6.1.9 | BAD_RS01035 [BAD_0196] or BAD_RS05975 [BAD_1128] | -
Prephenate:NADP+ oxidoreductase(decarboxylating) | CO(2) + 3-(4-hydroxyphenyl)pyruvate + NADPH ⇌ NADP(+) + prephenate | intracellular | 1.3.1.13, 1.3.1.43 | BAD_RS05670 [BAD_1066] or MetaCyc_GHPT_1113_MONOMER | -
Shikimate:NADP+ 3-oxidoreductase | H(+) + NADPH + 3-Dehydroshikimate ⇌ NADP(+) + shikimate | intracellular | 1.1.1.25, 1.1.1.282 | BAD_RS04485 [BAD_0838] or MetaCyc_GHPT_881_MONOMER | -
ATP:shikimate 3-phosphotransferase | H(+) + 3-phosphoshikimate + ADP ⇌ ATP + shikimate | intracellular | 2.7.1.71 | BAD_RS03760 [BAD_0705] or MetaCyc_GHPT_740_MONOMER | -
Shikimate:pyrroloquinoline-quinone 3-oxidoreductase | 3-Dehydroshikimate + pyrroloquinoline quinol(3-) ⇌ pyrroloquinoline quinone + shikimate | intracellular | 1.1.5.8, 1.1.99.25 | BAD_RS04485 [BAD_0838] | -
shikimate:NAD+ 3-oxidoreductase | H(+) + NADH(2-) + 3-Dehydroshikimate ⇌ shikimate + NAD(+) | intracellular | 1.1.1.-, 1.1.1.25, 1.1.1.282 | BAD_RS04485 [BAD_0838] | -
L-phenylalanine:NAD+ oxidoreductase (deaminating) | H2O + NAD(+) + L-phenylalanine ⇌ H(+) + NADH(2-) + NH4(+) + keto-phenylpyruvate | intracellular | 1.4.1.20, 1.4.1.9 | BAD_RS01035 [BAD_0196] or BAD_RS05975 [BAD_1128] | -
chorismate pyruvate-lyase (amino-accepting; anthranilate-forming) | H(+) + anthranilate + H2O + pyruvate ⇌ NH4(+) + chorismate(2-) | intracellular | 4.1.3.27 | trpE [BAD_0789] | -
5-O-(1-Carboxyvinyl)-3-phosphoshikimate phosphate-lyase (chorismate-forming) | chorismate(2-) + phosphate ⇌ 5-O-(1-carboxylatovinyl)-3-phosphonatoshikimate | intracellular | 4.2.3.5 | aroC [BAD_0704] or MetaCyc_GHPT_739_MONOMER | -
Phosphoenolpyruvate:3-phosphoshikimate 5-O-(1-carboxyvinyl)-transferase | 3-phosphoshikimate + phosphoenolpyruvate ⇌ 5-O-(1-carboxylatovinyl)-3-phosphonatoshikimate + phosphate | intracellular | 2.5.1.19 | aroA [BAD_0685] or MetaCyc_GHPT_720_MONOMER | -
Chorismate pyruvate-lyase (amino-accepting) | H(+) + anthranilate + pyruvate + L-glutamate ⇌ chorismate(2-) + L-glutamine zwitterion | intracellular | 4.1.3.27 | trpE [BAD_0789] or MetaCyc_GHPT_827_MONOMER | -
Chorismate pyruvatemutase | chorismate(2-) ⇌ prephenate | intracellular | 5.4.99.5 | BAD_RS05675 [BAD_1067] or BAD_RS07650 [BAD_1452] or MetaCyc_GHPT_1114_MONOMER or MetaCyc_GHPT_1510_MONOMER | -
L-Phenylalanine:oxygen oxidoreductase (deaminating) | H2O + dioxygen + L-phenylalanine ⇌ NH4(+) + keto-phenylpyruvate + hydrogen peroxide | intracellular | 1.4.3.2 | BAD_RS01035 [BAD_0196] or BAD_RS05975 [BAD_1128] | -
L-Tyrosine:oxygen oxidoreductase (deaminating) | H(+) + H2O + dioxygen + L-tyrosine zwitterion ⇌ H(+) + NH4(+) + 3-(4-hydroxyphenyl)pyruvate + hydrogen peroxide | intracellular | 1.4.3.2 | BAD_RS01035 [BAD_0196] or BAD_RS05975 [BAD_1128] | -
L-tyrosine:pyruvate aminotransferase | pyruvate + L-tyrosine zwitterion ⇌ 3-(4-hydroxyphenyl)pyruvate + L-alanine zwitterion | intracellular | 2.6.1.58 | BAD_RS01035 [BAD_0196] or BAD_RS05975 [BAD_1128] | -
L-phenylalanine:pyruvate aminotransferase | pyruvate + L-phenylalanine ⇌ keto-phenylpyruvate + L-alanine zwitterion | intracellular | 2.6.1.58 | BAD_RS01035 [BAD_0196] or BAD_RS05975 [BAD_1128] | -
L-Phenylalanine:2-oxoglutarate aminotransferase | 2-oxoglutarate + L-phenylalanine ⇌ keto-phenylpyruvate + L-glutamate | intracellular | 2.6.1.1, 2.6.1.24, 2.6.1.42, 2.6.1.5, 2.6.1.57, 2.6.1.58, 2.6.1.60, 2.6.1.7, 2.6.1.9 | BAD_RS05975 [BAD_1128] or BAD_RS01035 [BAD_0196] or MetaCyc_GHPT_1274_MONOMER or MetaCyc_GHPT_204_MONOMER or MetaCyc_GHPT_254_MONOMER | -
L-serine hydro-lyase (adding indole; L-tryptophan-forming) | H2O + L-tryptophan zwitterion ⇌ indole + L-serine | intracellular | 4.2.1.122, 4.2.1.20 | BAD_RS04210 [BAD_0790] or trpA [BAD_0791] or MetaCyc_GHPT_828_MONOMER or MetaCyc_GHPT_829_MONOMER | -
Phosphoenolpyruvate:D-erythrose-4-phosphate C-(1-carboxyvinyl)transferase (phosphate hydrolysing, 2-carboxy-2-oxoethyl-forming) | H2O + D-erythrose 4-phosphate(2-) + phosphoenolpyruvate ⇌ 7-phospho-2-dehydro-3-deoxy-D-arabino-heptonate + phosphate | intracellular | 2.5.1.54, 4.1.2.15 | BAD_RS01450 [BAD_0273] or BAD_RS01455 [BAD_0274] or MetaCyc_GHPT_285_MONOMER or MetaCyc_GHPT_286_MONOMER | -
2-Dehydro-3-deoxy-D-arabino-heptonate 7-phosphate phosphate-lyase (cyclyzing) | (-)-3-dehydroquinate + phosphate ⇌ 7-phospho-2-dehydro-3-deoxy-D-arabino-heptonate | intracellular | 4.2.3.4, 4.6.1.3 | BAD_RS03760 [BAD_0705] or MetaCyc_GHPT_740_MONOMER | -
N-(5-Phospho-D-ribosyl)anthranilate:pyrophosphate phosphoribosyl-transferase | anthranilate + 5-phosphoribosyl diphosphate ⇌ diphosphate(3-) + N-(5-phosphonato-beta-D-ribosyl)anthranilate | intracellular | 2.4.2.18 | trpD [BAD_1019] or MetaCyc_GHPT_1066_MONOMER | -
N-(5-Phospho-beta-D-ribosyl)anthranilate ketol-isomerase | N-(5-phosphonato-beta-D-ribosyl)anthranilate ⇌ 1-(2-carboxylatophenylamino)-1-deoxy-D-ribulose 5-phosphate(3-) | intracellular | 5.3.1.24 | MetaCyc_GHPT_1171_MONOMER | -
3-Dehydroquinate hydro-lyase | H2O + 3-Dehydroshikimate ⇌ (-)-3-dehydroquinate | intracellular | 4.2.1.10 | BAD_RS03765 [BAD_0706] or MetaCyc_GHPT_741_MONOMER | -

Genes: BAD_RS04210, trpA, MetaCyc_GHPT_828_MONOMER, MetaCyc_GHPT_829_MONOMER, BAD_RS01035, BAD_RS05975, MetaCyc_GHPT_1274_MONOMER, MetaCyc_GHPT_204_MONOMER, MetaCyc_GHPT_254_MONOMER, BAD_RS01450, BAD_RS01455, MetaCyc_GHPT_285_MONOMER, MetaCyc_GHPT_286_MONOMER, aroC, MetaCyc_GHPT_739_MONOMER, trpD, MetaCyc_GHPT_1066_MONOMER, trpE, MetaCyc_GHPT_827_MONOMER, BAD_RS05675, BAD_RS07650, MetaCyc_GHPT_1114_MONOMER, MetaCyc_GHPT_1510_MONOMER, BAD_RS05670, MetaCyc_GHPT_1113_MONOMER, aroA, MetaCyc_GHPT_720_MONOMER, BAD_RS03760, MetaCyc_GHPT_740_MONOMER, BAD_RS04485, MetaCyc_GHPT_881_MONOMER, BAD_RS03765, MetaCyc_GHPT_741_MONOMER, MetaCyc_GHPT_1171_MONOMER